AGORA 1.03 Bacteroides xylanisolvens SD CC 1b: Pyrimidine catabolism
Organism: Bacteroides xylanisolvens SD CC 1b
9 reactions and 7 genes.

1. DCMP Deaminase, EC 3.5.4.12
   dCMP + H2O + H+ ⇌ dUMP + Ammonium  (cytosol)
   Genes: 702447.3.peg.3978

2. 5-Nucleotidase (dUMP), EC 3.1.3.5, 3.1.3.89
   dUMP + H2O → Deoxyuridine + phosphate  (cytosol)
   Genes: 702447.3.peg.203 or 702447.3.peg.3728 or (702447.3.peg.4397 and 702447.3.peg.4398)

3. DUTP Diphosphatase, EC 3.6.1.-, 3.6.1.23, 3.6.1.9
   dUTP + H2O → dUMP + H+ + Diphosphate  (cytosol)
   Genes: 702447.3.peg.3292

4. 5-Nucleotidase (UMP), EC 3.1.3.5
   H2O + UMP → phosphate + Uridine  (cytosol)
   Genes: 702447.3.peg.3728 or (702447.3.peg.4397 and 702447.3.peg.4398)

5. 5-Nucleotidase (dCMP), EC 3.1.3.5, 3.1.3.89
   dCMP + H2O → Deoxycytidine + phosphate  (cytosol)
   Genes: 702447.3.peg.3728 or (702447.3.peg.4397 and 702447.3.peg.4398)

6. Deoxycytidine Deaminase, EC 3.5.4.5
   Deoxycytidine + H2O + H+ → Deoxyuridine + Ammonium  (cytosol)
   Genes: 702447.3.peg.1226

7. 5-Nucleotidase (CMP), EC 3.1.3.5, 3.1.3.91
   CMP + H2O → Cytidine + phosphate  (cytosol)
   Genes: 702447.3.peg.3728 or (702447.3.peg.4397 and 702447.3.peg.4398)

8. Cytidine Deaminase, EC 3.5.4.5
   Cytidine + H2O + H+ → Ammonium + Uridine  (cytosol)
   Genes: 702447.3.peg.1226

9. 5-Nucleotidase (dTMP), EC 3.1.3.35, 3.1.3.5, 3.1.3.89
   dTMP + H2O → phosphate + Thymidine  (cytosol)
   Genes: 702447.3.peg.3728 or (702447.3.peg.4397 and 702447.3.peg.4398)

Genes: 702447.3.peg.1226, 702447.3.peg.3978, 702447.3.peg.3292, 702447.3.peg.203, 702447.3.peg.3728, 702447.3.peg.4397, 702447.3.peg.4398